Organism: Homo sapiens
Category: Metabolic

Summary:
A triglyceride (TG, triacylglycerol, TAG, or triacylglyceride) is an ester derived from glycerol and three fatty acids. Triglycerides are the main constituents of body fat in humans and other animals, as well as vegetable fat. They are also present in the blood to enable the bidirectional transference of adipose fat and blood glucose from the liver, and are a major component of human skin oils. (Wikipedia) De novo biosynthesis of triglycerides is also known as the phosphatidic acid pathway, and it is mainly associated with the liver and adipose tissue. All membrane-localized enzymes are coloured dark green in the image. First, dihydroxyacetone phosphate (or glycerone phosphate) from glycolysis is used by the cytosolic enzyme glycerol-3-phosphate dehydrogenase [NAD(+)] to synthesize sn-glycerol 3-phosphate. Second, the mitochondrial outer membrane enzyme glycerol-3-phosphate acyltransferase esterifies an acyl-group to the sn-1 position of sn-glycerol 3-phosphate to form 1-acyl-sn-glycerol 3-phosphate (lysophosphatidic acid or LPA). The next three steps are localized to the endoplasmic reticulum membrane. The enzyme 1-acyl-sn-glycerol-3-phosphate acyltransferase converts LPA into phosphatidic acid (1,2-diacyl-sn-glycerol 3-phosphate) by esterifying an acyl-group to the sn-2 position of the glycerol backbone. Next, magnesium-dependent phosphatidate phosphatase catalyzes the conversion of phosphatidic acid into diacylglycerol. Last, the enzyme diacylglycerol O-acyltransferase synthesizes triacylglycerol from diacylglycerol and a fatty acyl-CoA.

Steps:
1. NADH + Dihydroxyacetone phosphate + Hydrogen Ion => NAD + Glycerol 3-phosphate; catalysed by Glycerol-3-phosphate dehydrogenase [NAD(+)], cytoplasmic (GPD1)
2. Anteisoheneicosanoyl-CoA + Glycerol 3-phosphate => Coenzyme A + LPA(a-21:0/0:0); catalysed by Glycerol-3-phosphate acyltransferase 1, mitochondrial (GPAM)
3. Isohexadecanoyl-CoA + LPA(a-21:0/0:0) => Coenzyme A + PA(a-21:0/i-16:0); catalysed by 1-acyl-sn-glycerol-3-phosphate acyltransferase alpha (AGPAT1)
4. Water + PA(a-21:0/i-16:0) => DG(a-21:0/i-16:0/0:0) + Phosphate; catalysed by Phosphatidate phosphatase LPIN1 (LPIN1)
5. Palmityl-CoA + DG(a-21:0/i-16:0/0:0) => Coenzyme A + TG(a-21:0/i-16:0/16:0); catalysed by Diacylglycerol O-acyltransferase 1 (DGAT1)

Linked pathways:
Glycolysis via Dihydroxyacetone phosphate

Proteins:
Glycerol-3-phosphate acyltransferase 1, mitochondrial (GPAM, Q9HCL2); Glycerol-3-phosphate dehydrogenase [NAD(+)], cytoplasmic (GPD1, P21695); 1-acyl-sn-glycerol-3-phosphate acyltransferase alpha (AGPAT1, Q99943); Diacylglycerol O-acyltransferase 1 (DGAT1, O75907); Phosphatidate phosphatase LPIN1 (LPIN1, Q14693)

Metabolites:
Anteisoheneicosanoyl-CoA; Coenzyme A; DG(a-21:0/i-16:0/0:0); Dihydroxyacetone phosphate; Glycerol 3-phosphate; Hydrogen Ion; Isohexadecanoyl-CoA; LPA(a-21:0/0:0); NAD; NADH; PA(a-21:0/i-16:0); Palmityl-CoA; Phosphate; TG(a-21:0/i-16:0/16:0); Water

References:
PMID 18238778, PMID 21873652, PMID 16214399, PMID 8944226, PMID 24549054, PMID 7772607, PMID 14702039, PMID 17974005

Pathway: De Novo Triacylglycerol Biosynthesis TG(a-21:0/i-16:0/16:0) (SMP0038508, PW039412)